# Phosphatidylcholine Biosynthesis PC(20:5(5Z,8Z,11Z,14Z,17Z)/18:4(6Z,9Z,12Z,15Z)) (PW151980)

Organism: Bos taurus
Category: Metabolic
Propagated by homology from PW015648

## Summary
Phosphatidylcholines (PC) are a class of phospholipids that incorporate a phosphocholine headgroup into a diacylglycerol backbone. They are the most abundant phospholipid in eukaryotic cell membranes and has both structural and signalling roles. In eukaryotes, there exist two phosphatidylcholine biosynthesis pathways: the Kennedy pathway and the methylation pathway. The Kennedy pathway begins with the direct phosphorylation of free choline into phosphocholine followed by conversion into CDP-choline and subsequently phosphatidylcholine. It is the major synthesis route in animals. The methylation pathway involves the 3 successive methylations of phosphatidylethanolamine to form phosphatidylcholine. The first reaction of the Kennedy pathway involves the cytosol-localized enzyme choline/ethanolamine kinase catalyzing the conversion of choline into phosphocholine. Second, choline-phosphate cytidylyltransferase, localized to the endoplasmic reticulum membrane, catalyzes the conversion of phosphocholine to CDP-choline. Last, choline/ethanolaminephosphotransferase catalyzes phosphatidylcholine biosynthesis from CDP-choline. It requires either magnesium or manganese ions as cofactors. A parallel Kennedy pathway forms phosphatidylethanolamine from ethanolamine - the only difference being a different enzyme, ethanolamine-phosphate cytidylyltransferase, catalyzing the second step. Phosphatidylethanolamine is also synthesized from phosphatidylserine in the mitochondrial membrane by phosphatidylserine decarboxylase. Phosphatidylethanolamine funnels into the methylation pathway in which phosphatidylethanolamine N-methyltransferase (PEMT) then catalyzes three sequential N-methylation steps to convert phosphatidylethanolamine to phosphatidylcholine. PEMT uses S-adenosyl-L-methionine as a methyl donor.

## Reactions among these elements
1. Ethanolamine + Adenosine triphosphate => O-Phosphoethanolamine + Adenosine diphosphate + Hydrogen Ion; catalysed by Choline/ethanolamine kinase
2. Cytidine triphosphate + O-Phosphoethanolamine => Pyrophosphate + CDP-ethanolamine; catalysed by Ethanolamine-phosphate cytidylyltransferase (PCYT2)
3. CDP-ethanolamine + DG(20:5(5Z,8Z,11Z,14Z,17Z)/18:4(6Z,9Z,12Z,15Z)/0:0) => Cytidine monophosphate + PE(20:5(5Z,8Z,11Z,14Z,17Z)/18:4(6Z,9Z,12Z,15Z)); catalysed by Choline/ethanolaminephosphotransferase
4. S-Adenosylmethionine + PE(20:5(5Z,8Z,11Z,14Z,17Z)/18:4(6Z,9Z,12Z,15Z)) => S-Adenosylhomocysteine + PE-NMe(20:5(5Z,8Z,11Z,14Z,17Z)/18:4(6Z,9Z,12Z,15Z)); catalysed by Phosphatidylethanolamine N-methyltransferase
5. PE-NMe(20:5(5Z,8Z,11Z,14Z,17Z)/18:4(6Z,9Z,12Z,15Z)) + S-Adenosylmethionine => PE-NMe2(20:5(5Z,8Z,11Z,14Z,17Z)/18:4(6Z,9Z,12Z,15Z)) + S-Adenosylhomocysteine; catalysed by Phosphatidylethanolamine N-methyltransferase
6. S-Adenosylmethionine + PE-NMe2(20:5(5Z,8Z,11Z,14Z,17Z)/18:4(6Z,9Z,12Z,15Z)) => S-Adenosylhomocysteine + PC(20:5(5Z,8Z,11Z,14Z,17Z)/18:4(6Z,9Z,12Z,15Z)); catalysed by Phosphatidylethanolamine N-methyltransferase
7. Choline + Adenosine triphosphate => Phosphorylcholine + Adenosine diphosphate; catalysed by Choline/ethanolamine kinase
8. Phosphorylcholine + Cytidine triphosphate + Hydrogen Ion => CDP-Choline + Pyrophosphate; catalysed by Choline-phosphate cytidylyltransferase (PCYT2)
9. CDP-Choline + DG(20:5(5Z,8Z,11Z,14Z,17Z)/18:4(6Z,9Z,12Z,15Z)/0:0) => Cytidine monophosphate + Hydrogen Ion + PC(20:5(5Z,8Z,11Z,14Z,17Z)/18:4(6Z,9Z,12Z,15Z)); catalysed by Choline/ethanolaminephosphotransferase
10. Phosphorylcholine => CDP-Choline; catalysed by Choline-phosphate cytidylyltransferase A (PCYT2)
11. PS(20:5(5Z,8Z,11Z,14Z,17Z)/18:4(6Z,9Z,12Z,15Z)) => PE(20:5(5Z,8Z,11Z,14Z,17Z)/18:4(6Z,9Z,12Z,15Z)) + Carbon dioxide; catalysed by Phosphatidylserine decarboxylase

## Proteins
Ethanolamine-phosphate cytidylyltransferase (PCYT2, Q5EA75); Phosphatidylethanolamine N-methyltransferase (PEMT, Q7YRH6); Choline-phosphate cytidylyltransferase; Choline/ethanolamine kinase; Choline/EthanolaminePhosphoTransferase

## Genes in the diagram
CHKA, CHPT1

## Metabolites
Adenosine diphosphate; Adenosine triphosphate; Carbon dioxide; CDP-Choline; CDP-ethanolamine; Choline; Cytidine monophosphate; Cytidine triphosphate; DG(20:5(5Z,8Z,11Z,14Z,17Z)/18:4(6Z,9Z,12Z,15Z)/0:0); Ethanolamine; Hydrogen Ion; O-Phosphoethanolamine; PC(20:5(5Z,8Z,11Z,14Z,17Z)/18:4(6Z,9Z,12Z,15Z)); PE(20:5(5Z,8Z,11Z,14Z,17Z)/18:4(6Z,9Z,12Z,15Z)); PE-NMe(20:5(5Z,8Z,11Z,14Z,17Z)/18:4(6Z,9Z,12Z,15Z)); PE-NMe2(20:5(5Z,8Z,11Z,14Z,17Z)/18:4(6Z,9Z,12Z,15Z)); Phosphorylcholine; PS(20:5(5Z,8Z,11Z,14Z,17Z)/18:4(6Z,9Z,12Z,15Z)); Pyrophosphate; S-Adenosylhomocysteine; S-Adenosylmethionine